One subsystem of Lactobacillus reuteri strain ZLR003 (Tjmoutinho/Lactobacillus), a genome-scale metabolic model of Limosilactobacillus reuteri: 5 reactions and 2 genes.
The model file names no subsystems; reactions are grouped by the subsystem or pathway that their identifiers have in BiGG, VMH, KEGG or MetaCyc, so a group may be only a fragment of its pathway.

reaction | equation | compartment | EC | gene rule | PMID
(2S,3S)-3-hydroxy-2-methylbutanoyl-CoA:NAD+ oxidoreductase | NAD + 2-methyl-3-hydroxy-butyryl-CoA <-> NADH + H+ + 2-Methylacetoacetyl-CoA | cytosol | 1.1.1.178, 1.1.1.35 | 1598__SBML_DOToSBML_DOT__peg_._1101 or 1598__SBML_DOToSBML_DOT__peg_._1101 | -
acetyl-CoA:propanoyl-CoA 2-C-acetyltransferase | Acetyl-CoA + Propionyl-CoA <-> CoA + 2-Methylacetoacetyl-CoA | cytosol | 2.3.1.16, 2.3.1.9 | 1598__SBML_DOToSBML_DOT__peg_._1206 | -
(2S,3S)-3-Hydroxy-2-methylbutanoyl-CoA hydro-liase | 2-methyl-3-hydroxy-butyryl-CoA -> H2O + Tiglyl-CoA | cytosol | 4.2.1.17 | - | -
(S)-3-Hydroxy-3-methylglutaryl-CoA hydro-lyase (trans-3-methylglutaconyl-CoA-forming) | HMG-CoA -> H2O + 3-Methylglutaconyl-CoA | cytosol | 4.2.1.18 | - | -
3-Methylcrotonoyl-CoA:carbon-dioxide ligase (ADP-forming) | ADP + Phosphate + H+ + 3-Methylglutaconyl-CoA -> ATP + H2CO3 + Dimethylacryloyl-CoA | cytosol | 6.4.1.4 | - | -

Subsystem: Valine, leucine and isoleucine degradation